Glycine, serine, alanine, and threonine metabolism in Escherichia coli SCI 07
Subsystem of AGORA2 Escherichia coli SCI 07, a genome-scale metabolic model of Escherichia coli SCI 07, version 2.01. It holds 22 reactions and 28 genes.

1. aspartate kinase, irreversible
   L-aspartate + ATP -> 4-Phospho-L-aspartate + ADP  (cytosol)
   Genes: 1144302.3.39.peg or 1144302.3.3999.peg or 1144302.3.4090.peg

2. aspartate-semialdehyde dehydrogenase, EC 1.2.1.11
   L-Aspartate 4-semialdehyde + NADP+ + phosphate <-> 4-Phospho-L-aspartate + H+ + NADPH  (cytosol)
   Genes: 1144302.3.2313_2.peg or 1144302.3.3465_2.peg

3. Choline sulfate sulfohydrolase, EC 3.1.6.6
   Choline sulfate + H2O -> Choline + H+ + sulfate  (cytosol)
   Genes: OQA_RS05300

4. choline dehydrogenase, EC 1.1.1.-, 1.1.1.1
   Choline + NAD+ -> betaine aldehyde + H+ + NADH  (cytosol)
   Genes: OQA_RS21520

5. betaine-aldehyde dehydrogenase, EC 1.2.1.8
   betaine aldehyde + H2O + NAD+ -> glycine betaine + 2 H+ + NADH  (cytosol)
   Genes: OQA_RS21515

6. betaine-aldehyde dehydrogenase, EC 1.2.1.8
   betaine aldehyde + H2O + NADP+ -> glycine betaine + 2 H+ + NADPH  (cytosol)
   Genes: OQA_RS21515

7. homoserine dehydrogenase (NADH), EC 1.1.1.3
   L-homoserine + NAD+ <-> L-Aspartate 4-semialdehyde + H+ + NADH  (cytosol)
   Genes: 1144302.3.39_1.peg or 1144302.3.3999_1.peg

8. homoserine dehydrogenase (NADPH), EC 1.1.1.3
   L-homoserine + NADP+ <-> L-Aspartate 4-semialdehyde + H+ + NADPH  (cytosol)
   Genes: 1144302.3.39.peg or 1144302.3.3999.peg

9. homoserine kinase, EC 2.7.1.39
   ATP + L-homoserine -> ADP + H+ + O-phosphonato-L-homoserine(2-)  (cytosol)
   Genes: 1144302.3.40_6.peg

10. Threonine Synthase, EC 4.2.3.1
   H2O + O-phosphonato-L-homoserine(2-) -> phosphate + L-threonine  (cytosol)
   Genes: 1144302.3.41.peg

11. Threonine aldolase
   L-threonine -> Acetaldehyde + Glycine  (cytosol)
   Genes: 1144302.3.835.peg

12. glycine-cleavage complex, EC 1.4.4.2
   Glycine + H+ + Lipoylprotein -> S-Aminomethyldihydrolipoylprotein + CO2  (cytosol)
   Genes: OQA_RS09335

13. glycine cleavage complex, EC 2.1.2.10
   S-Aminomethyldihydrolipoylprotein + 5,6,7,8-Tetrahydrofolate -> Dihydrolipolprotein + 5,10-Methylenetetrahydrofolate + Ammonium  (cytosol)
   Genes: OQA_RS09330 and OQA_RS09325

14. glycine-cleavage complex, EC 1.8.1.4
   Dihydrolipolprotein + NAD+ -> H+ + Lipoylprotein + NADH  (cytosol)
   Genes: OQA_RS22420 or (OQA_RS09335 and OQA_RS09330) or (OQA_RS09330 and unknown genes

15. Glycine Hydroxymethyltransferase, Reversible, EC 2.1.2.1
   L-serine + 5,6,7,8-Tetrahydrofolate <-> Glycine + H2O + 5,10-Methylenetetrahydrofolate  (cytosol)
   Genes: 1144302.3.2552.peg

16. glycine C-acetyltransferase, EC 2.3.1.29
   Acetyl-CoA + Glycine <-> L-2-amino-3-oxobutanoic acid + CoA  (cytosol)
   Genes: 1144302.3.2998_5.peg or 1144302.3.3666_4.peg

17. L-threonine dehydrogenase, EC 1.1.1.103
   NAD+ + L-threonine -> L-2-amino-3-oxobutanoic acid + H+ + NADH  (cytosol)
   Genes: 1144302.3.3665.peg

18. L-Threonine Deaminase, EC 4.3.1.19
   L-threonine -> 2-Oxobutanoate + Ammonium  (cytosol)
   Genes: 1144302.3.3150_2.peg or 1144302.3.3815_3.peg

19. 3-Phospho-D-glycerateNAD+ 2-oxidoreductase, EC 1.1.1.95
   3-Phospho-D-glycerate + NAD+ <-> 3-phosphonatooxypyruvate(3-) + H+ + NADH  (cytosol)
   Genes: 1144302.3.2812.peg

20. Phosphoserine Transaminase, EC 2.6.1.52
   3-phosphonatooxypyruvate(3-) + L-glutamate -> 2-Oxoglutarate + O-Phospho-L-serine  (cytosol)
   Genes: 1144302.3.880_2.peg

21. Phosphoserine Phosphatase (L-Serine), EC 3.1.3.3
   H2O + O-Phospho-L-serine -> phosphate + L-serine  (cytosol)
   Genes: 1144302.3.21_4.peg or 1144302.3.2562_6.peg

22. d_Serine deaminase, EC 4.3.1.18
   D-serine -> Ammonium + Pyruvate  (cytosol)
   Genes: OQA_RS11965